One subsystem of SRR9205621.asm1 (Gibbons-Lab/2021_microbiome_course_data), a genome-scale metabolic model of an organism or community that the file does not name: 4 reactions and 2 genes.
The model file names no subsystems; reactions are grouped by the subsystem or pathway that their identifiers have in BiGG, VMH, KEGG or MetaCyc, so a group may be only a fragment of its pathway.

- ATP + CoA + Propionate (n-C3:0) => AMP + Propanoyl-CoA + Diphosphate in the cytosol. Acetyl-CoA synthase (propionate) (EC 6.2.1.17), encoded by k141_46_53.
- CoA + Propionyladenylate <=> AMP + Propanoyl-CoA in the cytosol. PACPT_1, encoded by k141_46_53.
- ATP + Bicarbonate + Propanoyl-CoA => ADP + H+ + (S)-Methylmalonyl-CoA + Phosphate in the cytosol. Propionyl-CoA carboxylase (EC 6.4.1.3), encoded by k141_38_104.
- ATP + Propionate (n-C3:0) <=> Propionyladenylate + Diphosphate in the cytosol. APAT_1, encoded by k141_46_53.

Subsystem: Propanoate metabolism